Pathway: Biosynthesis of secondary metabolites - Capillimicrobium parvum (part 1 of 2)
KEGG pathway sbae01110
Organism: Capillimicrobium parvum (Prokaryotes > Bacteria > Actinomycetota > Capillimicrobium)
Genes are placed on KEGG's reference pathway by orthology. The organism may not use every step.
Class: Pathway map

[Valine/isoleucine biosynthesis, pyruvate => valine / 2-oxobutanoate => isoleucine (module M00019, complete in this genome)]
Step 1: Pyruvate <=> (S)-2-Acetolactate. (S)-2-Acetolactate + CO2 <=> 2 Pyruvate (R00226, EC 2.2.1.6). Catalysed by acetolactate synthase I/II/III large subunit: ilvB_2 (DSM104329_02648), ilvB_3 (DSM104329_05092), alsS (DSM104329_05639); acetolactate synthase I/III small subunit: ilvH (DSM104329_02649).
Step 2: (S)-2-Acetolactate <=> 3-Hydroxy-3-methyl-2-oxobutanoic acid (R05071, EC 1.1.1.86). Catalysed by ketol-acid reductoisomerase: ilvC (DSM104329_02661).
Step 3: 3-Hydroxy-3-methyl-2-oxobutanoic acid <=> (R)-2,3-Dihydroxy-3-methylbutanoate. (R)-2,3-Dihydroxy-3-methylbutanoate + NADP+ <=> 3-Hydroxy-3-methyl-2-oxobutanoic acid + NADPH + H+ (R04440, EC 1.1.1.86). Catalysed by ketol-acid reductoisomerase: ilvC.
Alternative to steps 2-3: (S)-2-Acetolactate => (R)-2,3-Dihydroxy-3-methylbutanoate. (R)-2,3-Dihydroxy-3-methylbutanoate + NADP+ <=> (S)-2-Acetolactate + NADPH + H+ (R04439, EC 1.1.1.86). Catalysed by ketol-acid reductoisomerase: ilvC.
Step 4: (R)-2,3-Dihydroxy-3-methylbutanoate <=> 3-Methyl-2-oxobutanoic acid. (R)-2,3-Dihydroxy-3-methylbutanoate <=> 3-Methyl-2-oxobutanoic acid + H2O (R04441, EC 4.2.1.9). Catalysed by dihydroxy-acid dehydratase: ilvD_1 (DSM104329_02259), ilvD_2 (DSM104329_03838).
Step 5: 3-Methyl-2-oxobutanoic acid <=> L-Valine. L-Valine + 2-Oxoglutarate <=> 3-Methyl-2-oxobutanoic acid + L-Glutamate (R01214, EC 2.6.1.42). Catalysed by branched-chain amino acid aminotransferase: ilvE_1 (DSM104329_02686), ilvE_2 (DSM104329_02909).
Step 6: New starting compound: 2-Oxobutanoate <=> (S)-2-Aceto-2-hydroxybutanoate. Pyruvate + 2-Oxobutanoate <=> (S)-2-Aceto-2-hydroxybutanoate + CO2 (R08648, EC 2.2.1.6). Catalysed by acetolactate synthase I/II/III large subunit: ilvB_2, ilvB_3, alsS; acetolactate synthase I/III small subunit: ilvH.
Step 7: (S)-2-Aceto-2-hydroxybutanoate <=> (R)-3-Hydroxy-3-methyl-2-oxopentanoate (R05069, EC 1.1.1.86). Catalysed by ketol-acid reductoisomerase: ilvC.
Step 8: (R)-3-Hydroxy-3-methyl-2-oxopentanoate <=> (R)-2,3-Dihydroxy-3-methylpentanoate. (R)-2,3-Dihydroxy-3-methylpentanoate + NADP+ <=> (R)-3-Hydroxy-3-methyl-2-oxopentanoate + NADPH + H+ (R05068, EC 1.1.1.86). Catalysed by ketol-acid reductoisomerase: ilvC.
Step 9: (R)-2,3-Dihydroxy-3-methylpentanoate <=> (S)-3-Methyl-2-oxopentanoic acid. (R)-2,3-Dihydroxy-3-methylpentanoate <=> (S)-3-Methyl-2-oxopentanoic acid + H2O (R05070, EC 4.2.1.9). Catalysed by dihydroxy-acid dehydratase: ilvD_1, ilvD_2.
Step 10: (S)-3-Methyl-2-oxopentanoic acid <=> L-Isoleucine. L-Isoleucine + 2-Oxoglutarate <=> (S)-3-Methyl-2-oxopentanoic acid + L-Glutamate (R02199, EC 2.6.1.42). Catalysed by branched-chain amino acid aminotransferase: ilvE_1, ilvE_2.

[Threonine biosynthesis, aspartate => homoserine => threonine (module M00018, complete in this genome)]
Step 1: L-Aspartate <=> 4-Phospho-L-aspartate. ATP + L-Aspartate <=> ADP + 4-Phospho-L-aspartate (R00480, EC 2.7.2.4). Catalysed by aspartate kinase: ask (DSM104329_00932).
Step 2: 4-Phospho-L-aspartate <=> L-Aspartate 4-semialdehyde. L-Aspartate 4-semialdehyde + Orthophosphate + NADP+ <=> 4-Phospho-L-aspartate + NADPH + H+ (R02291, EC 1.2.1.11). Catalysed by aspartate-semialdehyde dehydrogenase: asd (DSM104329_00933).
Step 3: L-Aspartate 4-semialdehyde <=> L-Homoserine. L-Homoserine + NAD+ <=> L-Aspartate 4-semialdehyde + NADH + H+ (R01773, EC 1.1.1.3). Catalysed by homoserine dehydrogenase: hom (DSM104329_04274). Alternatively: L-Homoserine + NADP+ <=> L-Aspartate 4-semialdehyde + NADPH + H+ (R01775, EC 1.1.1.3). Catalysed by homoserine dehydrogenase: hom.
Step 4: L-Homoserine <=> O-Phospho-L-homoserine. ATP + L-Homoserine <=> ADP + O-Phospho-L-homoserine (R01771, EC 2.7.1.39). Catalysed by homoserine kinase: thrB (DSM104329_04272).
Step 5: O-Phospho-L-homoserine <=> L-Threonine. O-Phospho-L-homoserine + H2O <=> L-Threonine + Orthophosphate (R01466, EC 4.2.3.1). Catalysed by threonine synthase: thrC_1 (DSM104329_03221), thrC_2 (DSM104329_04273).

[Pantothenate biosynthesis, valine/L-aspartate => pantothenate (module M00119, complete in this genome)]
Step 1: L-Valine <=> 3-Methyl-2-oxobutanoic acid. Reaction R01214 (ilvE_1, ilvE_2), as in step 5 of module M00019.
Step 2: 3-Methyl-2-oxobutanoic acid <=> 2-Dehydropantoate. 5,10-Methylenetetrahydrofolate + 3-Methyl-2-oxobutanoic acid + H2O <=> Tetrahydrofolate + 2-Dehydropantoate (R01226, EC 2.1.2.11). Catalysed by 3-methyl-2-oxobutanoate hydroxymethyltransferase: panB (DSM104329_03852).
Step 3: 2-Dehydropantoate <=> (R)-Pantoate. (R)-Pantoate + NADP+ <=> 2-Dehydropantoate + NADPH + H+ (R02472, EC 1.1.1.169). Catalysed by 2-dehydropantoate 2-reductase: panE (DSM104329_00466), DSM104329_00604.
Step 4: New starting compound: L-Aspartate <=> beta-Alanine. L-Aspartate <=> beta-Alanine + CO2 (R00489, EC 4.1.1.11, 4.1.1.15). Catalysed by aspartate 1-decarboxylase: panD (DSM104329_03851); glutamate decarboxylase: gadA_1 (DSM104329_02609), gadA_2 (DSM104329_04223).
Step 5: (R)-Pantoate + beta-Alanine <=> Pantothenate. ATP + (R)-Pantoate + beta-Alanine <=> AMP + Diphosphate + Pantothenate (R02473, EC 6.3.2.1). Catalysed by pantoate--beta-alanine ligase: panC (DSM104329_03850).

[Leucine biosynthesis, 2-oxoisovalerate => 2-oxoisocaproate (module M00432, complete in this genome)]
Step 1: 3-Methyl-2-oxobutanoic acid + Acetyl-CoA <=> alpha-Isopropylmalate. alpha-Isopropylmalate + CoA <=> Acetyl-CoA + 3-Methyl-2-oxobutanoic acid + H2O (R01213, EC 2.3.3.13). Catalysed by 2-isopropylmalate synthase: leuA (DSM104329_02679), cimA (DSM104329_02687).
Step 2: alpha-Isopropylmalate <=> (2R,3S)-3-Isopropylmalate. alpha-Isopropylmalate <=> 2-Isopropylmaleate + H2O (R03968, EC 4.2.1.33). Catalysed by 3-isopropylmalate/(R)-2-methylmalate dehydratase large subunit: leuC_1 (DSM104329_02683), leuC_2 (DSM104329_05578); 3-isopropylmalate/(R)-2-methylmalate dehydratase small subunit: leuD1 (DSM104329_02684), dmdB (DSM104329_05579). Then: (2R,3S)-3-Isopropylmalate <=> 2-Isopropylmaleate + H2O (R04001, EC 4.2.1.33). Catalysed by 3-isopropylmalate/(R)-2-methylmalate dehydratase large subunit: leuC_1, leuC_2; 3-isopropylmalate/(R)-2-methylmalate dehydratase small subunit: leuD1, dmdB.
Step 3: (2R,3S)-3-Isopropylmalate => 4-Methyl-2-oxopentanoate. (2R,3S)-3-Isopropylmalate + NAD+ <=> (2S)-2-Isopropyl-3-oxosuccinate + NADH + H+ (R04426, EC 1.1.1.85). Catalysed by 3-isopropylmalate dehydrogenase: leuB (DSM104329_02685). Then: 4-Methyl-2-oxopentanoate + CO2 <=> (2S)-2-Isopropyl-3-oxosuccinate (R01652). Non-enzymatic.

[dTDP-L-Rha biosynthesis, Glc-1P => dTDP-L-Rha (module M00793, complete in this genome)]
Step 1: D-Glucose 1-phosphate <=> dTDP-glucose. dTTP + D-Glucose 1-phosphate <=> Diphosphate + dTDP-glucose (R02328, EC 2.7.7.24). Catalysed by glucose-1-phosphate thymidylyltransferase: cugP_3 (DSM104329_05474).
Step 2: dTDP-glucose <=> dTDP-4-oxo-6-deoxy-D-glucose. dTDP-glucose <=> dTDP-4-oxo-6-deoxy-D-glucose + H2O (R06513, EC 4.2.1.46). Catalysed by dTDP-glucose 4,6-dehydratase: galE1_2 (DSM104329_05293), rffG_3 (DSM104329_05476).
Step 3: dTDP-4-oxo-6-deoxy-D-glucose <=> dTDP-4-dehydro-beta-L-rhamnose (R06514, EC 5.1.3.13). Catalysed by dTDP-4-dehydrorhamnose 3,5-epimerase: rfbC (DSM104329_05043).
Step 4: dTDP-4-dehydro-beta-L-rhamnose <=> dTDP-L-rhamnose. dTDP-L-rhamnose + NADP+ <=> dTDP-4-dehydro-beta-L-rhamnose + NADPH + H+ (R02777, EC 1.1.1.133). Catalysed by dTDP-4-dehydrorhamnose reductase: rmlD (DSM104329_05475).

[Riboflavin biosynthesis, plants and bacteria, GTP => riboflavin/FMN/FAD (module M00125, partly present)]
Step 1: GTP <=> 2,5-Diamino-6-(5-phospho-D-ribosylamino)pyrimidin-4(3H)-one. GTP + 4 H2O <=> Formate + 2,5-Diamino-6-(5-phospho-D-ribosylamino)pyrimidin-4(3H)-one + 2 Orthophosphate (R00425, EC 3.5.4.25). Catalysed by 3,4-dihydroxy 2-butanone 4-phosphate synthase / GTP cyclohydrolase II: ribBA_1 (DSM104329_02219).
Step 2: 2,5-Diamino-6-(5-phospho-D-ribosylamino)pyrimidin-4(3H)-one <=> 5-Amino-6-(5'-phosphoribosylamino)uracil. 2,5-Diamino-6-(5-phospho-D-ribosylamino)pyrimidin-4(3H)-one + H2O <=> 5-Amino-6-(5'-phosphoribosylamino)uracil + Ammonia (R03459, EC 3.5.4.26). Catalysed by diaminohydroxyphosphoribosylaminopyrimidine deaminase / 5-amino-6-(5-phosphoribosylamino)uracil reductase: ribD (DSM104329_02217).
Step 3: 5-Amino-6-(5'-phosphoribosylamino)uracil <=> 5-Amino-6-(5'-phospho-D-ribitylamino)uracil. 5-Amino-6-(5'-phospho-D-ribitylamino)uracil + NADP+ <=> 5-Amino-6-(5'-phosphoribosylamino)uracil + NADPH + H+ (R03458, EC 1.1.1.193). Catalysed by diaminohydroxyphosphoribosylaminopyrimidine deaminase / 5-amino-6-(5-phosphoribosylamino)uracil reductase: ribD.
Step 4: 5-Amino-6-(5'-phospho-D-ribitylamino)uracil <=> 5-Amino-6-(1-D-ribitylamino)uracil. Reaction R07280. No gene is listed for this step.
Step 5: New starting compound: D-Ribulose 5-phosphate <=> L-3,4-Dihydroxybutan-2-one 4-phosphate. D-Ribulose 5-phosphate <=> L-3,4-Dihydroxybutan-2-one 4-phosphate + Formate (R07281, EC 4.1.99.12). Catalysed by 3,4-dihydroxy 2-butanone 4-phosphate synthase / GTP cyclohydrolase II: ribBA_1.
Step 6: 5-Amino-6-(1-D-ribitylamino)uracil + L-3,4-Dihydroxybutan-2-one 4-phosphate <=> 6,7-Dimethyl-8-(D-ribityl)lumazine. 5-Amino-6-(1-D-ribitylamino)uracil + L-3,4-Dihydroxybutan-2-one 4-phosphate <=> 6,7-Dimethyl-8-(D-ribityl)lumazine + 2 H2O + Orthophosphate (R04457, EC 2.5.1.78). Catalysed by 6,7-dimethyl-8-ribityllumazine synthase: ribH (DSM104329_02220).
Step 7: 6,7-Dimethyl-8-(D-ribityl)lumazine <=> Riboflavin. 2 6,7-Dimethyl-8-(D-ribityl)lumazine <=> Riboflavin + 5-Amino-6-(1-D-ribitylamino)uracil (R00066, EC 2.5.1.9). Catalysed by riboflavin synthase: ribE (DSM104329_02218).
Step 8: Riboflavin <=> FMN. ATP + Riboflavin <=> ADP + FMN (R00549, EC 2.7.1.26). Catalysed by riboflavin kinase / FMN adenylyltransferase: ribF (DSM104329_03141).
Step 9: FMN <=> FAD. ATP + FMN <=> Diphosphate + FAD (R00161, EC 2.7.7.2). Catalysed by riboflavin kinase / FMN adenylyltransferase: ribF.

[Histidine biosynthesis, PRPP => histidine (module M00026, partly present)]
Step 1: 5-Phospho-alpha-D-ribose 1-diphosphate <=> 1-(5-Phospho-D-ribosyl)-ATP. 1-(5-Phospho-D-ribosyl)-ATP + Diphosphate <=> ATP + 5-Phospho-alpha-D-ribose 1-diphosphate (R01071, EC 2.4.2.17). Catalysed by ATP phosphoribosyltransferase: hisG (DSM104329_02704).
Step 2: 1-(5-Phospho-D-ribosyl)-ATP <=> Phosphoribosyl-AMP. 1-(5-Phospho-D-ribosyl)-ATP + H2O <=> Phosphoribosyl-AMP + Diphosphate (R04035, EC 3.6.1.31). Catalysed by phosphoribosyl-AMP cyclohydrolase / phosphoribosyl-ATP pyrophosphohydrolase: hisI (DSM104329_03907).
Step 3: Phosphoribosyl-AMP <=> 5-(5-Phospho-D-ribosylaminoformimino)-1-(5-phosphoribosyl)-imidazole-4-carboxamide. Phosphoribosyl-AMP + H2O <=> 5-(5-Phospho-D-ribosylaminoformimino)-1-(5-phosphoribosyl)-imidazole-4-carboxamide (R04037, EC 3.5.4.19). Catalysed by phosphoribosyl-AMP cyclohydrolase / phosphoribosyl-ATP pyrophosphohydrolase: hisI.
Step 4: 5-(5-Phospho-D-ribosylaminoformimino)-1-(5-phosphoribosyl)-imidazole-4-carboxamide <=> N-(5'-Phospho-D-1'-ribulosylformimino)-5-amino-1-(5''-phospho-D-ribosyl)-4-imidazolecarboxamide. Reaction R04640. No gene is listed for this step.
Step 5: N-(5'-Phospho-D-1'-ribulosylformimino)-5-amino-1-(5''-phospho-D-ribosyl)-4-imidazolecarboxamide <=> D-erythro-1-(Imidazol-4-yl)glycerol 3-phosphate. N-(5'-Phospho-D-1'-ribulosylformimino)-5-amino-1-(5''-phospho-D-ribosyl)-4-imidazolecarboxamide + L-Glutamine <=> D-erythro-1-(Imidazol-4-yl)glycerol 3-phosphate + 1-(5'-Phosphoribosyl)-5-amino-4-imidazolecarboxamide + L-Glutamate (R04558, EC 4.3.2.10). Catalysed by imidazole glycerol-phosphate synthase subunit HisF: hisF (DSM104329_02712); imidazole glycerol-phosphate synthase subunit HisH: hisH (DSM104329_02707).
Step 6: D-erythro-1-(Imidazol-4-yl)glycerol 3-phosphate <=> 3-(Imidazol-4-yl)-2-oxopropyl phosphate. D-erythro-1-(Imidazol-4-yl)glycerol 3-phosphate <=> 3-(Imidazol-4-yl)-2-oxopropyl phosphate + H2O (R03457, EC 4.2.1.19). Catalysed by imidazoleglycerol-phosphate dehydratase: hisB (DSM104329_02706).
Step 7: 3-(Imidazol-4-yl)-2-oxopropyl phosphate <=> L-Histidinol phosphate. L-Histidinol phosphate + 2-Oxoglutarate <=> 3-(Imidazol-4-yl)-2-oxopropyl phosphate + L-Glutamate (R03243, EC 2.6.1.9). Catalysed by histidinol-phosphate aminotransferase: pat_1 (DSM104329_02189).
Step 8: L-Histidinol phosphate <=> L-Histidinol. Reaction R03013. No gene is listed for this step.
Step 9: L-Histidinol <=> L-Histidinal. L-Histidinol + NAD+ <=> L-Histidinal + NADH + H+ (R03012, EC 1.1.1.23). Catalysed by histidinol dehydrogenase: hisD (DSM104329_02705).
Step 10: L-Histidinal <=> L-Histidine. L-Histidinal + H2O + NAD+ <=> L-Histidine + NADH + H+ (R01163, EC 1.1.1.23). Catalysed by histidinol dehydrogenase: hisD.

[C5 isoprenoid biosynthesis, non-mevalonate pathway (module M00096, partly present)]
Step 1: D-Glyceraldehyde 3-phosphate + Pyruvate <=> 1-Deoxy-D-xylulose 5-phosphate. Pyruvate + D-Glyceraldehyde 3-phosphate <=> 1-Deoxy-D-xylulose 5-phosphate + CO2 (R05636, EC 2.2.1.7). Catalysed by 1-deoxy-D-xylulose-5-phosphate synthase: dxs_2 (DSM104329_03524).
Step 2: 1-Deoxy-D-xylulose 5-phosphate <=> 2-C-Methyl-D-erythritol 4-phosphate. 2-C-Methyl-D-erythritol 4-phosphate + NADP+ <=> 1-Deoxy-D-xylulose 5-phosphate + NADPH + H+ (R05688, EC 1.1.1.267). Catalysed by 1-deoxy-D-xylulose-5-phosphate reductoisomerase: dxr (DSM104329_02730).
Step 3: 2-C-Methyl-D-erythritol 4-phosphate <=> 4-(Cytidine 5'-diphospho)-2-C-methyl-D-erythritol. 2-C-Methyl-D-erythritol 4-phosphate + CTP <=> 4-(Cytidine 5'-diphospho)-2-C-methyl-D-erythritol + Diphosphate (R05633, EC 2.7.7.60). Catalysed by 2-C-methyl-D-erythritol 4-phosphate cytidylyltransferase: ispD (DSM104329_04335).
Step 4: 4-(Cytidine 5'-diphospho)-2-C-methyl-D-erythritol <=> 2-Phospho-4-(cytidine 5'-diphospho)-2-C-methyl-D-erythritol. 4-(Cytidine 5'-diphospho)-2-C-methyl-D-erythritol + ATP <=> 2-Phospho-4-(cytidine 5'-diphospho)-2-C-methyl-D-erythritol + ADP (R05634, EC 2.7.1.148). Catalysed by 4-diphosphocytidyl-2-C-methyl-D-erythritol kinase: ispE (DSM104329_01022).
Step 5: 2-Phospho-4-(cytidine 5'-diphospho)-2-C-methyl-D-erythritol <=> 2-C-Methyl-D-erythritol 2,4-cyclodiphosphate. 2-Phospho-4-(cytidine 5'-diphospho)-2-C-methyl-D-erythritol <=> 2-C-Methyl-D-erythritol 2,4-cyclodiphosphate + CMP (R05637, EC 4.6.1.12). Catalysed by 2-C-methyl-D-erythritol 2,4-cyclodiphosphate synthase: ispF (DSM104329_04332).
Step 6: 2-C-Methyl-D-erythritol 2,4-cyclodiphosphate <=> 1-Hydroxy-2-methyl-2-butenyl 4-diphosphate. 2-C-Methyl-D-erythritol 2,4-cyclodiphosphate + 2 Reduced ferredoxin <=> 1-Hydroxy-2-methyl-2-butenyl 4-diphosphate + H2O + 2 Oxidized ferredoxin (R08689, EC 1.17.7.1). Catalysed by (E)-4-hydroxy-3-methylbut-2-enyl-diphosphate synthase: ispG (DSM104329_02735). Alternatively: 1-Hydroxy-2-methyl-2-butenyl 4-diphosphate + H2O + Oxidized flavodoxin <=> 2-C-Methyl-D-erythritol 2,4-cyclodiphosphate + Reduced flavodoxin (R10859, EC 1.17.7.3). Catalysed by (E)-4-hydroxy-3-methylbut-2-enyl-diphosphate synthase: ispG.
Step 7: 1-Hydroxy-2-methyl-2-butenyl 4-diphosphate <=> Isopentenyl diphosphate. 1-Hydroxy-2-methyl-2-butenyl 4-diphosphate + 2 Reduced ferredoxin + 2 H+ <=> Isopentenyl diphosphate + 2 Oxidized ferredoxin + H2O (R05884, EC 1.17.7.4). Catalysed by 4-hydroxy-3-methylbut-2-en-1-yl diphosphate reductase: ispH2 (DSM104329_04193), ispH (DSM104329_05206).
Step 8: Isopentenyl diphosphate <=> Dimethylallyl diphosphate. Reaction R01123. No gene is listed for this step.

[Lysine biosynthesis, DAP aminotransferase pathway, aspartate => lysine (module M00527, partly present)]
Step 1: L-Aspartate <=> 4-Phospho-L-aspartate. Reaction R00480 (ask), as in step 1 of module M00018.
Step 2: 4-Phospho-L-aspartate <=> L-Aspartate 4-semialdehyde. Reaction R02291 (asd), as in step 2 of module M00018.
Step 3: L-Aspartate 4-semialdehyde <=> (2S,4S)-4-Hydroxy-2,3,4,5-tetrahydrodipicolinate. L-Aspartate 4-semialdehyde + Pyruvate <=> (2S,4S)-4-Hydroxy-2,3,4,5-tetrahydrodipicolinate + H2O (R10147, EC 4.3.3.7). Catalysed by 4-hydroxy-tetrahydrodipicolinate synthase: dapA_1 (DSM104329_01675), dapA_2 (DSM104329_03129).
Step 4: (2S,4S)-4-Hydroxy-2,3,4,5-tetrahydrodipicolinate <=> 2,3,4,5-Tetrahydrodipicolinate. 2,3,4,5-Tetrahydrodipicolinate + NAD+ + H2O <=> (2S,4S)-4-Hydroxy-2,3,4,5-tetrahydrodipicolinate + NADH + H+ (R04198, EC 1.17.1.8). Catalysed by 4-hydroxy-tetrahydrodipicolinate reductase: dapB (DSM104329_03135). Alternatively: 2,3,4,5-Tetrahydrodipicolinate + NADP+ + H2O <=> (2S,4S)-4-Hydroxy-2,3,4,5-tetrahydrodipicolinate + NADPH + H+ (R04199, EC 1.17.1.8). Catalysed by 4-hydroxy-tetrahydrodipicolinate reductase: dapB.
Step 5: 2,3,4,5-Tetrahydrodipicolinate <=> LL-2,6-Diaminoheptanedioate. Reaction R07613. No gene is listed for this step.
Step 6: LL-2,6-Diaminoheptanedioate <=> meso-2,6-Diaminoheptanedioate (R02735, EC 5.1.1.7). Catalysed by diaminopimelate epimerase: dapF (DSM104329_03069).
Step 7: meso-2,6-Diaminoheptanedioate <=> L-Lysine. meso-2,6-Diaminoheptanedioate <=> L-Lysine + CO2 (R00451, EC 4.1.1.20). Catalysed by diaminopimelate decarboxylase: lysA (DSM104329_04275).

[Siroheme biosynthesis, glutamyl-tRNA => siroheme (module M00846, partly present)]
Step 1: L-Glutamyl-tRNA(Glu) <=> (S)-4-Amino-5-oxopentanoate. L-Glutamyl-tRNA(Glu) + NADPH + H+ <=> (S)-4-Amino-5-oxopentanoate + tRNA(Glu) + NADP+ (R04109, EC 1.2.1.70). Catalysed by glutamyl-tRNA reductase: hemA (DSM104329_05679).
Step 2: (S)-4-Amino-5-oxopentanoate <=> 5-Aminolevulinate. 5-Aminolevulinate <=> (S)-4-Amino-5-oxopentanoate (R02272, EC 5.4.3.8). Catalysed by glutamate-1-semialdehyde 2,1-aminomutase: hemL_1 (DSM104329_04568), hemL_3 (DSM104329_05737).
Step 3: 5-Aminolevulinate <=> Porphobilinogen. 2 5-Aminolevulinate <=> Porphobilinogen + 2 H2O (R00036, EC 4.2.1.24). Catalysed by porphobilinogen synthase: hemB (DSM104329_05739).
Step 4: Porphobilinogen <=> Hydroxymethylbilane. 4 Porphobilinogen + H2O <=> Hydroxymethylbilane + 4 Ammonia (R00084, EC 2.5.1.61). Catalysed by hydroxymethylbilane synthase: hemC (DSM104329_05680).
Step 5: Hydroxymethylbilane <=> Uroporphyrinogen III. Hydroxymethylbilane <=> Uroporphyrinogen III + H2O (R03165, EC 4.2.1.75). Catalysed by uroporphyrinogen III methyltransferase / synthase: cysG_2 (DSM104329_05681).
Step 6: Uroporphyrinogen III <=> Precorrin 2. 2 S-Adenosyl-L-methionine + Uroporphyrinogen III <=> 2 S-Adenosyl-L-homocysteine + Precorrin 2 (R03194, EC 2.1.1.107). Catalysed by uroporphyrinogen III methyltransferase / synthase: cysG_2.
Step 7: Precorrin 2 <=> Sirohydrochlorin. Precorrin 2 + NAD+ <=> Sirohydrochlorin + NADH + H+ (R03947, EC 1.3.1.76). Catalysed by precorrin-2 dehydrogenase: cysG_1 (DSM104329_05672).
Step 8: Sirohydrochlorin <=> Siroheme. Reaction R02864. No gene is listed for this step.

[Tryptophan biosynthesis, chorismate => tryptophan (module M00023, partly present)]
Step 1: Chorismate <=> Anthranilate. Chorismate + Ammonia <=> Anthranilate + Pyruvate + H2O (R00985, EC 4.1.3.27). Catalysed by anthranilate synthase component I: trpE (DSM104329_03906). Alternatively: Chorismate + L-Glutamine <=> Anthranilate + Pyruvate + L-Glutamate (R00986, EC 4.1.3.27). Catalysed by anthranilate synthase component I: trpE.
Step 2: Anthranilate <=> N-(5-Phospho-D-ribosyl)anthranilate. N-(5-Phospho-D-ribosyl)anthranilate + Diphosphate <=> Anthranilate + 5-Phospho-alpha-D-ribose 1-diphosphate (R01073, EC 2.4.2.18). Catalysed by anthranilate phosphoribosyltransferase: trpD (DSM104329_03904).
Step 3: N-(5-Phospho-D-ribosyl)anthranilate <=> 1-(2-Carboxyphenylamino)-1-deoxy-D-ribulose 5-phosphate (R03509, EC 5.3.1.24). Catalysed by phosphoribosylanthranilate isomerase: trpF (DSM104329_03901).
Step 4: 1-(2-Carboxyphenylamino)-1-deoxy-D-ribulose 5-phosphate <=> Indoleglycerol phosphate. 1-(2-Carboxyphenylamino)-1-deoxy-D-ribulose 5-phosphate <=> Indoleglycerol phosphate + CO2 + H2O (R03508, EC 4.1.1.48). Catalysed by indole-3-glycerol phosphate synthase: trpC (DSM104329_03903).
Step 5: Indoleglycerol phosphate <=> L-Tryptophan. L-Serine + Indoleglycerol phosphate <=> L-Tryptophan + D-Glyceraldehyde 3-phosphate + H2O (R02722, EC 4.2.1.20). Catalysed by tryptophan synthase alpha chain: trpA (DSM104329_03899); tryptophan synthase beta chain: trpB_1 (DSM104329_03900); tryptophan synthase beta chain: trpB_2 (DSM104329_04904).

[Shikimate pathway, phosphoenolpyruvate + erythrose-4P => chorismate (module M00022, partly present)]
Step 1: Phosphoenolpyruvate + D-Erythrose 4-phosphate <=> 2-Dehydro-3-deoxy-D-arabino-heptonate 7-phosphate. Phosphoenolpyruvate + D-Erythrose 4-phosphate + H2O <=> 2-Dehydro-3-deoxy-D-arabino-heptonate 7-phosphate + Orthophosphate (R01826, EC 2.5.1.54). Catalysed by 3-deoxy-7-phosphoheptulonate synthase: aroG (DSM104329_03121); 3-deoxy-7-phosphoheptulonate synthase: aroF (DSM104329_02190).
Step 2: 2-Dehydro-3-deoxy-D-arabino-heptonate 7-phosphate <=> 3-Dehydroquinate. Reaction R03083. No gene is listed for this step.
Step 3: 3-Dehydroquinate <=> 3-Dehydroshikimate. 3-Dehydroquinate <=> 3-Dehydroshikimate + H2O (R03084, EC 4.2.1.10). Catalysed by 3-dehydroquinate dehydratase II: yqhS (DSM104329_03535).
Step 4: 3-Dehydroshikimate <=> Shikimate. Shikimate + NADP+ <=> 3-Dehydroshikimate + NADPH + H+ (R02413, EC 1.1.1.25). Catalysed by shikimate dehydrogenase: aroE (DSM104329_03543).
Step 5: Shikimate <=> Shikimate 3-phosphate. Reaction R02412. No gene is listed for this step.
Step 6: Shikimate 3-phosphate <=> 5-O-(1-Carboxyvinyl)-3-phosphoshikimate. Phosphoenolpyruvate + Shikimate 3-phosphate <=> Orthophosphate + 5-O-(1-Carboxyvinyl)-3-phosphoshikimate (R03460, EC 2.5.1.19). Catalysed by 3-phosphoshikimate 1-carboxyvinyltransferase: aroA (DSM104329_02192).
Step 7: 5-O-(1-Carboxyvinyl)-3-phosphoshikimate <=> Chorismate. 5-O-(1-Carboxyvinyl)-3-phosphoshikimate <=> Chorismate + Orthophosphate (R01714, EC 4.2.3.5). Catalysed by chorismate synthase: aroC (DSM104329_03537).

[Ornithine-ammonia cycle (module M00978, partly present)]
Step 1: Ammonia <=> L-Glutamine. ATP + L-Glutamate + Ammonia <=> ADP + Orthophosphate + L-Glutamine (R00253, EC 6.3.1.2). Catalysed by glutamine synthetase: atdA1 (DSM104329_00215), DSM104329_00489, glnA_1 (DSM104329_00589), glnA_2 (DSM104329_01758), glnA_4 (DSM104329_04432).
Step 2: L-Glutamine <=> Carbamoyl phosphate. 2 ATP + L-Glutamine + HCO3- + H2O <=> 2 ADP + Orthophosphate + L-Glutamate + Carbamoyl phosphate (R00575, EC 6.3.5.5). Catalysed by carbamoyl-phosphate synthase large subunit: carB_1 (DSM104329_03160); carbamoyl-phosphate synthase small subunit: carA (DSM104329_03161).
Step 3: Carbamoyl phosphate <=> L-Citrulline. Carbamoyl phosphate + L-Ornithine <=> Orthophosphate + L-Citrulline (R01398, EC 2.1.3.3). Catalysed by ornithine carbamoyltransferase: argF (DSM104329_00313).
Step 4: L-Citrulline <=> N-(L-Arginino)succinate. ATP + L-Citrulline + L-Aspartate <=> AMP + Diphosphate + N-(L-Arginino)succinate (R01954, EC 6.3.4.5). Catalysed by argininosuccinate synthase: argG (DSM104329_02622).
Step 5: N-(L-Arginino)succinate <=> L-Arginine. N-(L-Arginino)succinate <=> Fumarate + L-Arginine (R01086, EC 4.3.2.1). Catalysed by argininosuccinate lyase: argH (DSM104329_02689).
Step 6: L-Arginine <=> CO2 + Ammonia. Reaction R13308. No gene is listed for this step.

[Glyoxylate cycle (module M00012, partly present)]
Step 1: Acetyl-CoA + Oxaloacetate <=> Citrate. Citrate + CoA <=> Acetyl-CoA + H2O + Oxaloacetate (R00351, EC 2.3.3.1). Catalysed by citrate synthase: aarA (DSM104329_00495), citA (DSM104329_05587).
Step 2: Citrate <=> cis-Aconitate. Citrate <=> cis-Aconitate + H2O (R01325, EC 4.2.1.3). Catalysed by aconitate hydratase: acn (DSM104329_00424).
Step 3: cis-Aconitate <=> Isocitrate. Isocitrate <=> cis-Aconitate + H2O (R01900, EC 4.2.1.3). Catalysed by aconitate hydratase: acn.
Step 4: Isocitrate <=> Glyoxylate. Reaction R00479. No gene is listed for this step.
Step 5: Acetyl-CoA + Glyoxylate => (S)-Malate. Reaction R00472 or R00473 then R10612. No gene is listed for this step.
Step 6: (S)-Malate <=> Oxaloacetate. (S)-Malate + NAD+ <=> Oxaloacetate + NADH + H+ (R00342, EC 1.1.1.37). Catalysed by malate dehydrogenase: mdh (DSM104329_00954).

[Phenylalanine biosynthesis, chorismate => phenylpyruvate => phenylalanine (module M00024, partly present)]
Step 1: Chorismate <=> Prephenate (R01715, EC 5.4.99.5). Catalysed by chorismate mutase: aroH (DSM104329_02188).
Step 2: Prephenate <=> Phenylpyruvate. Prephenate <=> Phenylpyruvate + H2O + CO2 (R01373, EC 4.2.1.51). Catalysed by prephenate dehydratase: pheA (DSM104329_00008).
Step 3: Phenylpyruvate <=> L-Phenylalanine. L-Phenylalanine + 2-Oxoglutarate <=> Phenylpyruvate + L-Glutamate (R00694, EC 2.6.1.9). Catalysed by histidinol-phosphate aminotransferase: pat_1.

[C10-C20 isoprenoid biosynthesis, bacteria (module M00364, partly present)]
Step 1: Dimethylallyl diphosphate + Isopentenyl diphosphate <=> Geranyl diphosphate. Dimethylallyl diphosphate + Isopentenyl diphosphate <=> Diphosphate + Geranyl diphosphate (R01658, EC 2.5.1.1). Catalysed by geranylgeranyl diphosphate synthase, type II: DSM104329_03525.
Step 2: Geranyl diphosphate + Isopentenyl diphosphate <=> trans,trans-Farnesyl diphosphate. Geranyl diphosphate + Isopentenyl diphosphate <=> Diphosphate + trans,trans-Farnesyl diphosphate (R02003, EC 2.5.1.10). Catalysed by geranylgeranyl diphosphate synthase, type II: DSM104329_03525.
Step 3: trans,trans-Farnesyl diphosphate + Isopentenyl diphosphate <=> Geranylgeranyl diphosphate. trans,trans-Farnesyl diphosphate + Isopentenyl diphosphate <=> Diphosphate + Geranylgeranyl diphosphate (R02061, EC 2.5.1.29). Catalysed by geranylgeranyl diphosphate synthase, type II: DSM104329_03525.

[Trehalose biosynthesis, D-glucose-1P => trehalose (module M00565, partly present)]
Step 1: D-Glucose 1-phosphate <=> ADP-glucose. Reaction R00948. No gene is listed for this step.
Step 2: ADP-glucose <=> Amylose. Reaction R02421. No gene is listed for this step.
Step 3: Amylose <=> Starch (R02110, EC 2.4.1.18). Catalysed by 1,4-alpha-glucan branching enzyme: glgB (DSM104329_03981).
Step 4: Starch <=> Maltodextrin. Starch + n H2O <=> (n+1) Maltodextrin (R11261, EC 3.2.1.68). Catalysed by isoamylase: glgX (DSM104329_03979).
Step 5: Maltodextrin <=> 1-alpha-D-[(1->4)-alpha-D-Glucosyl](n-1)-alpha-D-glucopyranoside. Reaction R01824. No gene is listed for this step.
Step 6: 1-alpha-D-[(1->4)-alpha-D-Glucosyl](n-1)-alpha-D-glucopyranoside <=> alpha,alpha-Trehalose. 1-alpha-D-[(1->4)-alpha-D-Glucosyl](n-1)-alpha-D-glucopyranoside + H2O <=> alpha,alpha-Trehalose + Maltodextrin (R11256, EC 3.2.1.141). Catalysed by maltooligosyltrehalose trehalohydrolase: treZ (DSM104329_03980).

[Further reactions]
3-Oxo-OPC8-CoA <=> OPC6-CoA. OPC6-CoA + Acetyl-CoA <=> CoA + 3-Oxo-OPC8-CoA (R07891, EC 2.3.1.16). Catalysed by acetyl-CoA acyltransferase: thlA (DSM104329_02416), DSM104329_02539.
3-Oxo-OPC6-CoA <=> OPC4-CoA. OPC4-CoA + Acetyl-CoA <=> CoA + 3-Oxo-OPC6-CoA (R07895, EC 2.3.1.16). Catalysed by acetyl-CoA acyltransferase: thlA, DSM104329_02539.
3-Oxo-OPC4-CoA <=> (+)-7-Isojasmonic acid CoA. (+)-7-Isojasmonic acid CoA + Acetyl-CoA <=> CoA + 3-Oxo-OPC4-CoA (R07899, EC 2.3.1.16). Catalysed by acetyl-CoA acyltransferase: thlA, DSM104329_02539.
Geranylgeranyl diphosphate <=> Prephytoene diphosphate. 2 Geranylgeranyl diphosphate <=> Diphosphate + Prephytoene diphosphate (R02065, EC 2.5.1.32). Catalysed by 15-cis-phytoene synthase: crtB (DSM104329_05204).
Prephytoene diphosphate <=> 15-cis-Phytoene. Prephytoene diphosphate <=> Diphosphate + 15-cis-Phytoene (R04218, EC 2.5.1.32). Catalysed by 15-cis-phytoene synthase: crtB.
Acetyl-CoA <=> Acetoacetyl-CoA. 2 Acetyl-CoA <=> CoA + Acetoacetyl-CoA (R00238, EC 2.3.1.16, 2.3.1.9). Catalysed by acetyl-CoA C-acetyltransferase: fadA_1 (DSM104329_01214), mmgA (DSM104329_01417), paaJ_2 (DSM104329_02282), fadA_2 (DSM104329_02811); acetyl-CoA acyltransferase: thlA, DSM104329_02539.
2-Succinylbenzoate <=> 2-Succinylbenzoyl-CoA. ATP + 2-Succinylbenzoate + CoA <=> AMP + Diphosphate + 2-Succinylbenzoyl-CoA (R04030, EC 6.2.1.26). Catalysed by o-succinylbenzoate---CoA ligase: menE_3 (DSM104329_02659).
2-Succinylbenzoyl-CoA <=> 1,4-Dihydroxy-2-naphthoyl-CoA. 2-Succinylbenzoyl-CoA <=> 1,4-Dihydroxy-2-naphthoyl-CoA + H2O (R07263, EC 4.1.3.36). Catalysed by naphthoate synthase: menB_2 (DSM104329_02658).
L-Glutamate <=> L-Glutamyl-tRNA(Glu). tRNA(Glu) + L-Glutamate + ATP <=> L-Glutamyl-tRNA(Glu) + Diphosphate + AMP (R05578, EC 6.1.1.17). Catalysed by glutamyl-tRNA synthetase: gltX_1 (DSM104329_02628), gltX_2 (DSM104329_03540).
Glycolate + Oxygen <=> Glyoxylate + Hydrogen peroxide (R00475, EC 1.1.3.15). Catalysed by glycolate dehydrogenase FAD-linked subunit: DSM104329_00854; glycolate dehydrogenase FAD-binding subunit: DSM104329_00855; glycolate dehydrogenase iron-sulfur subunit: lutA (DSM104329_00856).
Glyoxylate + L-Glutamate <=> 2-Oxoglutarate + Glycine. Glycine + 2-Oxoglutarate <=> Glyoxylate + L-Glutamate (R00372, EC 2.6.1.44, 2.6.1.-). Catalysed by alanine-glyoxylate transaminase / serine-glyoxylate transaminase / serine-pyruvate transaminase: pucG_1 (DSM104329_00478), pucG_2 (DSM104329_03746); 2-aminoadipate transaminase: lysN_3 (DSM104329_05749).
Glycine <=> L-Serine. 5,10-Methylenetetrahydrofolate + Glycine + H2O <=> Tetrahydrofolate + L-Serine (R00945, EC 2.1.2.1). Catalysed by glycine hydroxymethyltransferase: glyA1_1 (DSM104329_01434), glyA1_2 (DSM104329_03622).
L-Serine + Glyoxylate <=> Hydroxypyruvate + Glycine (R00588, EC 2.6.1.45). Catalysed by alanine-glyoxylate transaminase / serine-glyoxylate transaminase / serine-pyruvate transaminase: pucG_1, pucG_2.
Hydroxypyruvate <=> D-Glycerate. D-Glycerate + NAD+ <=> Hydroxypyruvate + NADH + H+ (R01388, EC 1.1.1.26). Catalysed by glyoxylate reductase: DSM104329_00575.
Glycine <=> Ammonia. Glycine + Tetrahydrofolate + NAD+ <=> 5,10-Methylenetetrahydrofolate + Ammonia + CO2 + NADH + H+ (R01221, EC 1.4.1.27). Catalysed by glycine cleavage system P protein (glycine dehydrogenase) subunit 1: gcvPA (DSM104329_02153); glycine cleavage system P protein (glycine dehydrogenase) subunit 2: gcvPB (DSM104329_02154); dihydrolipoyl dehydrogenase: pdhD (DSM104329_00304), lpdA (DSM104329_01509); glycine cleavage system T protein (aminomethyltransferase): gcvT_3 (DSM104329_02150), gcvT_5 (DSM104329_03636); glycine cleavage system H protein: gcvH_1 (DSM104329_02151), gcvH_2 (DSM104329_03637).
1,4-Dihydroxy-2-naphthoate + all-trans-Polyprenyl diphosphate <=> Demethylmenaquinol. all-trans-Polyprenyl diphosphate + 1,4-Dihydroxy-2-naphthoate <=> Demethylmenaquinol + Diphosphate + CO2 (R10757, EC 2.5.1.74). Catalysed by 1,4-dihydroxy-2-naphthoate polyprenyltransferase: menA (DSM104329_02657).
Demethylmenaquinol <=> Menaquinol. Demethylmenaquinol + S-Adenosyl-L-methionine <=> Menaquinol + S-Adenosyl-L-homocysteine (R09736, EC 2.1.1.163). Catalysed by demethylmenaquinone methyltransferase / 2-methoxy-6-polyprenyl-1,4-benzoquinol methylase: ubiE (DSM104329_05732).
2-Methoxy-6-all-trans-polyprenyl-1,4-benzoquinol <=> 5-Methoxy-2-methyl-3-(all-trans-polyprenyl)benzene-1,4-diol. S-Adenosyl-L-methionine + 2-Methoxy-6-all-trans-polyprenyl-1,4-benzoquinol <=> S-Adenosyl-L-homocysteine + 5-Methoxy-2-methyl-3-(all-trans-polyprenyl)benzene-1,4-diol (R09737, EC 2.1.1.201). Catalysed by demethylmenaquinone methyltransferase / 2-methoxy-6-polyprenyl-1,4-benzoquinol methylase: ubiE.
D-Mannose 6-phosphate <=> D-Mannose 1-phosphate (R01818, EC 5.4.2.8). Catalysed by phosphomannomutase: algC (DSM104329_03249).
D-Mannose 1-phosphate <=> GDP-mannose. GTP + D-Mannose 1-phosphate <=> Diphosphate + GDP-mannose (R00885, EC 2.7.7.13). Catalysed by mannose-1-phosphate guanylyltransferase: cugP_1 (DSM104329_01466).
Anthraniloyl-CoA <=> 2-Methylquinolin-4-ol. Anthraniloyl-CoA + 2 Malonyl-CoA <=> 2-Methylquinolin-4-ol + 3 CO2 + 3 CoA (R12049, EC 2.3.1.-). Catalysed by acyl carrier protein: acpP_1 (DSM104329_02238), acpP_2 (DSM104329_03276).
Indoleglycerol phosphate <=> Indole. Indoleglycerol phosphate <=> Indole + D-Glyceraldehyde 3-phosphate (R02340, EC 4.2.1.20). Catalysed by tryptophan synthase alpha chain: trpA; tryptophan synthase beta chain: trpB_1; tryptophan synthase beta chain: trpB_2.
L-Methionine <=> S-Adenosyl-L-methionine. Orthophosphate + Diphosphate + S-Adenosyl-L-methionine <=> ATP + L-Methionine + H2O (R00177, EC 2.5.1.6). Catalysed by S-adenosylmethionine synthetase: metK_1 (DSM104329_02196), metK_2 (DSM104329_03442), metK_3 (DSM104329_05452).
L-Arogenate <=> L-Phenylalanine. L-Arogenate <=> L-Phenylalanine + H2O + CO2 (R00691, EC 4.2.1.51). Catalysed by prephenate dehydratase: pheA.
O-Acetyl-L-serine + Hydrogen sulfide <=> L-Cysteine. O-Acetyl-L-serine + Hydrogen sulfide <=> L-Cysteine + Acetate (R00897, EC 2.5.1.47). Catalysed by cysteine synthase: DSM104329_02471, cysK (DSM104329_02634).
L-Histidine => Hercynine. L-Histidine + 3 S-Adenosyl-L-methionine + H+ <=> Hercynine + 3 S-Adenosyl-L-homocysteine (R01169, EC 2.1.1.44). Catalysed by L-histidine Nalpha-methyltransferase: egtD (DSM104329_01348).
gamma-L-Glutamyl-L-cysteine + Hercynine => gamma-L-Glutamyl-S-(hercyn-2-yl)-L-cysteine S-oxide. Hercynine + gamma-L-Glutamyl-L-cysteine + Oxygen <=> gamma-L-Glutamyl-S-(hercyn-2-yl)-L-cysteine S-oxide + H2O (R11013, EC 1.14.99.50). Catalysed by gamma-glutamyl hercynylcysteine S-oxide synthase: egtB (DSM104329_01349).
trans,trans-Farnesyl diphosphate <=> di-trans,poly-cis-Undecaprenyl diphosphate. trans,trans-Farnesyl diphosphate + 8 Isopentenyl diphosphate <=> di-trans,poly-cis-Undecaprenyl diphosphate + 8 Diphosphate (R06447, EC 2.5.1.31). Catalysed by undecaprenyl diphosphate synthase: uppS (DSM104329_02728).
Acyl-carrier protein + Malonyl-CoA <=> Malonyl-[acyl-carrier protein]. Malonyl-CoA + Acyl-carrier protein <=> CoA + Malonyl-[acyl-carrier protein] (R01626, EC 2.3.1.39). Catalysed by [acyl-carrier-protein] S-malonyltransferase: baeC (DSM104329_03279).
Ultra-long-chain mono-unsaturated trans-2-enoyl-[acyl-carrier protein] <=> Ultra-long-chain mono-unsaturated acyl-[acyl-carrier protein]. Ultra-long-chain mono-unsaturated acyl-[acyl-carrier protein] + NAD+ <=> Ultra-long-chain mono-unsaturated trans-2-enoyl-[acyl-carrier protein] + NADH + H+ (R13269, EC 1.3.1.118). Catalysed by meromycolic acid enoyl-[acyl-carrier protein] reductase: inhA_1 (DSM104329_03271).
Ultra-long-chain di-unsaturated trans-2-enoyl-[acyl-carrier protein] <=> Ultra-long-chain di-unsaturated acyl-[acyl-carrier protein]. Ultra-long-chain di-unsaturated acyl-[acyl-carrier protein] + NAD+ <=> Ultra-long-chain di-unsaturated trans-2-enoyl-[acyl-carrier protein] + NADH + H+ (R13273, EC 1.3.1.118). Catalysed by meromycolic acid enoyl-[acyl-carrier protein] reductase: inhA_1.
Acetyl-CoA <=> Malonyl-CoA. ATP + Acetyl-CoA + HCO3- <=> ADP + Orthophosphate + Malonyl-CoA (R00742, EC 6.4.1.2). Catalysed by acetyl-CoA carboxylase, biotin carboxylase subunit: accC_1 (DSM104329_00777), accC_3 (DSM104329_03377); acetyl-CoA carboxylase biotin carboxyl carrier protein: accB_2 (DSM104329_03378), yngHB (DSM104329_04584); acetyl-CoA/propionyl-CoA/long-chain acyl-CoA carboxylase, biotin carboxylase, biotin carboxyl carrier protein: carB_2 (DSM104329_05311).
Acetaldehyde <=> Acetate. Acetaldehyde + NAD+ + H2O <=> Acetate + NADH + H+ (R00710, EC 1.2.1.3). Catalysed by aldehyde dehydrogenase (NAD+): styD_1 (DSM104329_00746).
Acetate <=> Acetyl-CoA. ATP + Acetate + CoA <=> AMP + Diphosphate + Acetyl-CoA (R00235, EC 6.2.1.1). Catalysed by acetyl-CoA synthetase: acsA_1 (DSM104329_01461), acsA_2 (DSM104329_01784), acsA_5 (DSM104329_03920).
Propanoyl-CoA + Acetyl-CoA <=> 2-Methylacetoacetyl-CoA. Propanoyl-CoA + Acetyl-CoA <=> CoA + 2-Methylacetoacetyl-CoA (R00927, EC 2.3.1.16). Catalysed by acetyl-CoA acyltransferase: thlA, DSM104329_02539.
Malonyl-CoA <=> Dodecanoyl-[acyl-carrier protein]. Malonyl-CoA + Acetyl-CoA <=> Dodecanoyl-[acyl-carrier protein] (R11671). Catalysed by 3-oxoacyl-[acyl-carrier protein] reductase: fabG_1 (DSM104329_00022), fabG_2 (DSM104329_00027), fabG_4 (DSM104329_00183), fabG_5 (DSM104329_00385), fabG_8 (DSM104329_02369), ucpA_2 (DSM104329_02393), fabG_9 (DSM104329_03277), fabG1 (DSM104329_03335), DSM104329_03699, fabG_13 (DSM104329_04572), fabG_14 (DSM104329_04854), fabG_15 (DSM104329_05119); [acyl-carrier-protein] S-malonyltransferase: baeC.
Glycerone phosphate <=> sn-Glycerol 1-phosphate. sn-Glycerol 1-phosphate + NAD+ <=> Glycerone phosphate + NADH + H+ (R05679, EC 1.1.1.261). Catalysed by glycerol-1-phosphate dehydrogenase [NAD(P)+]: DSM104329_02584.
